Bacterial chemotaxis - Bordetella pertussis 18323
KEGG pathway bper02030
Organism: Bordetella pertussis 18323 (Prokaryotes > Bacteria > Betaproteobacteria > Bordetella)
Projected from a reference pathway through KEGG orthologs, so not all of it need apply to this organism.
Class: Cellular Processes > Cell motility

[Interactions and regulation (reference wiring, genes placed by orthology)]
* cheA activates cheY and cheB by phosphorylation.
* cheB activates and inhibits tsr group (tsr, cheM, cheD, BN118_1829 [mcp], BN118_0798 [tsr]) and BN118_2227 [aer] by demethylation.
* BN118_2227 [aer] activates the complex of cheW + cheA.
* tsr group activates the complex of cheW + cheA.
* cheY acts indirectly on the complex of fliN + fliM + fliG.
* The complex of fliN + fliM + fliG acts indirectly on the complex of motA + motB.
* BN118_0027 [cheD] activates tsr group and BN118_2227 [aer].
* cheZ inhibits cheY by dephosphorylation.
* fliN inhibits cheY by dephosphorylation.
* Serine activates cheM group (tsr, cheM, cheD, BN118_0798 [tsr]).
* cheM group activates the complex of cheW + cheA.

[Genes]
* BN118_1829: methyl-accepting chemotaxis protein [K03406]
* BN118_0798: methyl-accepting chemotaxis protein [K05874]
* tsr (BN118_1444): methyl-accepting chemotaxis protein I [K05874]
* cheM (BN118_2228): methyl-accepting chemotaxis protein II [K05874]
* cheD (BN118_2229): methyl-accepting chemotaxis protein I [K05874]
* BN118_2227: methyl-accepting chemotaxis protein [K03776]
* cheA (BN118_1442): chemotaxis protein CheA [K03407; EC 2.7.13.3]
* cheW (BN118_1443): chemotaxis protein CheW [K03408]
* cheY (BN118_1447): chemotaxis protein CheY [K03413]
* cheZ (BN118_1448): chemotaxis protein CheZ [K03414]
* cheB (BN118_1446): protein-glutamate methylesterase [K03412; EC 3.1.1.61, 3.5.1.44]
* BN118_0027: conserved hypothetical protein [K03411; EC 3.5.1.44]
* fliG (BN118_1058): flagellar motor switch protein FliG [K02410]
* fliM (BN118_1052): flagellar motor switch protein FliM [K02416]
* fliN (BN118_1051): flagellar motor switch protein FliN [K02417]
* motA (BN118_1439): chemotaxis protein MotA [K02556]
* motB (BN118_1440): chemotaxis protein MotB [K02557]
